1313.39228 (emmamglass/Bacterial_Pathogens_GENRE_Database): Fatty acid elongation
Organism: an organism or community that the file does not name
7 reactions and 1 gene.
The model file names no subsystems; reactions are grouped by the subsystem or pathway that their identifiers have in BiGG, VMH, KEGG or MetaCyc, so a group may be only a fragment of its pathway.
Gene identifiers with a prefix, such as dex:HWD60_13890, appear to be sequence matches in KEGG and can belong to other species.

reaction | equation | compartment | EC | gene rule | PMID
Enoyl-Coa Hydratase (C8:0) | (S)-Hydroxyoctanoyl-CoA <=> (2E)-Octenoyl-CoA + H2O | cytosol | 4.2.1.17, 4.2.1.74 | dex:HWD60_13890 | -
Enoyl-Coa Hydratase (C6:0) | (S)-Hydroxyhexanoyl-CoA <=> (2E)-Hexenoyl-CoA + H2O | cytosol | 4.2.1.-, 4.2.1.17, 4.2.1.74 | dex:HWD60_13890 | -
Enoyl-Coa Hydratase (C14:0) | (S)-3-Hydroxytetradecanoyl-CoA <=> (2E)-Tetradecenoyl-CoA + H2O | cytosol | 4.2.1.17, 4.2.1.74 | dex:HWD60_13890 | -
Enoyl-Coa Hydratase (C12:0) | (S)-3-Hydroxydodecanoyl-CoA <=> (2E)-Dodecenoyl-CoA + H2O | cytosol | 4.2.1.17, 4.2.1.74 | dex:HWD60_13890 | -
Enoyl-Coa Hydratase (C10:0) | (S)-Hydroxydecanoyl-CoA <=> (2E)-Decenoyl-CoA + H2O | cytosol | 4.2.1.17, 4.2.1.74 | dex:HWD60_13890 | -
(3S)-3-Hydroxyacyl-CoA hydro-lyase | (S)-3-Hydroxyacyl-CoA <=> trans-2-Enoyl-CoA + H2O | cytosol | 4.2.1.-, 4.2.1.134, 4.2.1.17 | dex:HWD60_13890 | -
Enoyl-Coa Hydratase (C16:0) | (S)-3-Hydroxyhexadecanoyl-CoA <=> (2E)-Hexadecenoyl-CoA + H2O | cytosol | 4.2.1.17, 4.2.1.74 | dex:HWD60_13890 | -